Organism: Rattus norvegicus
Category: Metabolic

Summary:
A triglyceride (TG, triacylglycerol, TAG, or triacylglyceride) is an ester derived from glycerol and three fatty acids. Triglycerides are the main constituents of body fat in humans and other animals, as well as vegetable fat. They are also present in the blood to enable the bidirectional transference of adipose fat and blood glucose from the liver, and are a major component of human skin oils (Wikipedia). De novo biosynthesis of triglycerides is also known as the phosphatidic acid pathway, and it is mainly associated with the liver and adipose tissue. All membrane-localized enzymes are coloured dark green in the image. First, dihydroxyacetone phosphate (or glycerone phosphate) from glycolysis is used by the cytosolic enzyme glycerol-3-phosphate dehydrogenase [NAD(+)] to synthesize sn-glycerol 3-phosphate. Second, the mitochondrial outer membrane enzyme glycerol-3-phosphate acyltransferase esterifies an acyl-group to the sn-1 position of sn-glycerol 3-phosphate to form 1-acyl-sn-glycerol 3-phosphate (lysophosphatidic acid or LPA). The next three steps are localized to the endoplasmic reticulum membrane. The enzyme 1-acyl-sn-glycerol-3-phosphate acyltransferase converts LPA into phosphatidic acid (1,2-diacyl-sn-glycerol 3-phosphate) by esterifying an acyl-group to the sn-2 position of the glycerol backbone. Next, magnesium-dependent phosphatidate phosphatase catalyzes the conversion of phosphatidic acid into diacylglycerol. Last, the enzyme diacylglycerol O-acyltransferase synthesizes triacylglycerol from diacylglycerol and a fatty acyl-CoA.

Reactions and transport:
1. NADH + Dihydroxyacetone phosphate + Hydrogen Ion => NAD + Glycerol 3-phosphate; enzyme: Glycerol-3-phosphate dehydrogenase [NAD(+)], cytoplasmic (Gpd1l)
2. Isoheneicosanoyl-CoA + Glycerol 3-phosphate => Coenzyme A + LPA(i-21:0/0:0); enzyme: Glycerol-3-phosphate acyltransferase 2, mitochondrial (Gpat2)
3. Transport: LPA(i-21:0/0:0) [Mitochondrial Outer Membrane] => LPA(i-21:0/0:0) [Endoplasmic Reticulum Membrane]
4. Isopentadecanoyl-CoA + LPA(i-21:0/0:0) => Coenzyme A + PA(i-21:0/i-15:0); enzyme: 1-acylglycerol-3-phosphate O-acyltransferase 1
5. PA(i-21:0/i-15:0) + Water => DG(i-21:0/i-15:0/0:0) + Phosphate; enzyme: Lipin 2
6. Isoheptadecanoyl-CoA + DG(i-21:0/i-15:0/0:0) => Coenzyme A + TG(i-21:0/i-15:0/i-17:0); enzyme: Diacylglycerol O-acyltransferase (Dgat1)

Linked pathways:
Glycolysis via Dihydroxyacetone phosphate

Proteins:
Glycerol-3-phosphate dehydrogenase [NAD(+)] (Gpd1l, D3ZAP9); Glycerol-3-phosphate acyltransferase 2, mitochondrial (Gpat2, D3ZI76); 1-acylglycerol-3-phosphate O-acyltransferase 1; Lipin 2; Diacylglycerol O-acyltransferase 1 (Dgat1, Q9ERM3)

Metabolites:
Coenzyme A; DG(i-21:0/i-15:0/0:0); Dihydroxyacetone phosphate; Glycerol 3-phosphate; Hydrogen Ion; Isoheneicosanoyl-CoA; Isoheptadecanoyl-CoA; Isopentadecanoyl-CoA; LPA(i-21:0/0:0); NAD; NADH; PA(i-21:0/i-15:0); Phosphate; TG(i-21:0/i-15:0/i-17:0); Water

Pathway: De Novo Triacylglycerol Biosynthesis TG(i-21:0/i-15:0/i-17:0) (SMP0107741, PW108782)